One subsystem of KBase model GCF_000313635.1, a genome-scale metabolic model of Mesomycoplasma hyorhinis SK76: 7 reactions and 6 genes.
The model file names no subsystems; reactions are grouped by the subsystem or pathway that their identifiers have in BiGG, VMH, KEGG or MetaCyc, so a group may be only a fragment of its pathway.

- deoxyribose-1-phosphate <-> deoxyribose-5-phosphate in the cytosol. 2-Deoxy-D-ribose 1-phosphate 1,5-phosphomutase (EC 5.4.2.7), encoded by MOS_RS01710.
- deoxyribose-5-phosphate <-> Acetaldehyde + Glyceraldehyde3-phosphate in the cytosol. 2-deoxy-D-ribose-5-phosphate acetaldehyde-lyase (D-glyceraldehyde-3-phosphate-forming) (EC 4.1.2.4), encoded by MOS_RS03255.
- Glyceraldehyde3-phosphate + Sedoheptulose7-phosphate <-> ribose-5-phosphate + D-Xylulose5-phosphate in the cytosol. Sedoheptulose-7-phosphate:D-glyceraldehyde-3-phosphate glycolaldehyde transferase (EC 2.2.1.1), encoded by MOS_RS02020.
- ribose-5-phosphate <-> D-Ribulose5-phosphate in the cytosol. D-ribose-5-phosphate aldose-ketose-isomerase (EC 5.3.1.6), encoded by MOS_RS03725.
- D-Ribulose5-phosphate <-> D-Xylulose5-phosphate in the cytosol. D-Ribulose-5-phosphate 3-epimerase (EC 5.1.3.1), encoded by MOS_RS02340.
- ATP + ribose-5-phosphate <-> AMP + H+ + PRPP in the cytosol. ATP:D-ribose-5-phosphate diphosphotransferase (EC 2.7.6.1), encoded by MOS_RS00625.
- Ribose 1-phosphate <-> ribose-5-phosphate in the cytosol. D-Ribose 1,5-phosphomutase (EC 5.4.2.2, 5.4.2.7), encoded by MOS_RS01710.

Subsystem: Pentose phosphate pathway